Vitamin B2 metabolism in Escherichia coli O157 H7 str H093800014
Subsystem of AGORA2 Escherichia coli O157 H7 str H093800014, a genome-scale metabolic model of Escherichia coli O157 H7 str H093800014, version 2.01. It holds 14 reactions and 13 genes.

1. 3,4-Dihydroxy-2-butanone-4-phosphate synthase (DB4PS), EC 4.1.99.12
   D-ribulose 5-phosphate(2-) → 3,4-dihydroxy-2-butanone 4-phosphate + Formate + H+  (cytosol)
   Genes: 1240385.3.3419_6.peg

2. riboflavin synthase (RBFSa), EC 2.5.1.9
   4-(1-D-Ribitylamino)-5-aminouracil + 3,4-dihydroxy-2-butanone 4-phosphate → 6,7-Dimethyl-8-(1-D-ribityl)lumazine + 2 H2O + phosphate  (cytosol)
   Genes: 1240385.3.1038_8.peg

3. riboflavin synthase (RBFSb), EC 2.5.1.9
   2 6,7-Dimethyl-8-(1-D-ribityl)lumazine → 4-(1-D-Ribitylamino)-5-aminouracil + Riboflavin  (cytosol)
   Genes: 1240385.3.2704_10.peg

4. Riboflavin Kinase (RBFK), EC 2.7.1.26
   ATP + Riboflavin → ADP + FMN + H+  (cytosol)
   Genes: 1240385.3.119_19_17.peg

5. FMN Adenylyltransferase (FMNAT), EC 2.7.7.2
   ATP + FMN + H+ → FAD + Diphosphate  (cytosol)
   Genes: 1240385.3.119_19_17.peg

6. FMN reductase (FMNRx), EC 1.5.1.29
   FMN + H+ + NADH → Reduced FMN + NAD+  (cytosol)
   Genes: QZ19_RS09065

7. diaminohydroxyphosphoribosylaminopryrimidine deaminase (25drapp) (DHPPDA2), EC 3.5.4.26
   2,5-Diamino-6-(ribosylamino)-4-(3H)-pyrimidinone 5-phosphate + H2O + H+ → 5-Amino-6-(5-phosphoribosylamino)uracil + Ammonium  (cytosol)
   Genes: 1240385.3.1037_2_5.peg

8. 5-amino-6-(5-phosphoribosylamino)uracil reductase (APRAUR), EC 1.1.1.193
   5-Amino-6-(5-phosphoribosylamino)uracil + H+ + NADPH → 5-Amino-6-(5-phosphoribitylamino)uracil + NADP+  (cytosol)
   Genes: 1240385.3.1037_2_5.peg

9. pyrimidine phosphatase (PMDPHT), EC 3.1.3.-
   5-Amino-6-(5-phosphoribitylamino)uracil + H2O → 4-(1-D-Ribitylamino)-5-aminouracil + phosphate  (cytosol)

10. Ferroxidase (FERO), EC 1.16.3.1
   4 Fe2+ + 4 H+ + O2 → 4 Fe3+ + 2 H2O  (cytosol)
   Genes: QZ19_RS08390

11. GTP cyclohydrolase II (GTPCII), EC 3.5.4.25
   GTP + 3 H2O → 2,5-Diamino-6-hydroxy-4-(5-phosphoribosylamino)-pyrimidine + Formate + 2 H+ + Diphosphate  (cytosol)
   Genes: 1240385.3.2121.peg

12. diaminohydroxyphosphoribosylaminopyrimidine deaminase (DHPPDA), EC 3.5.4.26
   2,5-Diamino-6-hydroxy-4-(5-phosphoribosylamino)-pyrimidine + H2O + H+ → 5-Amino-6-(5-phosphoribosylamino)uracil + Ammonium  (cytosol)
   Genes: QZ19_RS05080 and QZ19_RS05080

13. GTP diphosphokinase (GTPDPK), EC 2.7.6.5
   ATP + GTP → AMP + Guanosine 3-diphosphate 5-triphosphate + H+  (cytosol)
   Genes: QZ19_RS06255 or QZ19_RS19315

14. 5-Nucleotidase (dTMP) (NTD5_a), EC 3.1.3.35, 3.1.3.5, 3.1.3.89
   H2O + NMN → phosphate + N-Ribosylnicotinamide  (cytosol)
   Genes: QZ19_RS05415 or QZ19_RS03100